One subsystem of Path2Models BMID000000142499, a genome-scale metabolic model of Candidatus Kinetoplastibacterium galatii TCC219: 16 reactions and 11 genes.
The model assigns no subsystems; reactions are grouped by the KEGG pathway of their KEGG reaction, so a group may be only a fragment of its pathway. Arrows are two-way because the pipeline did not curate directions.

1. pyruvate:pyruvate acetaldehydetransferase (decarboxylating), EC 2.2.1.6, 4.1.3.18
   H(+) + 2 pyruvate <=> CO(2) + 2-acetyllactate  (intracellular)
   Genes: ST1E_0893 or ST1E_0895

2. 2,3-Dihydroxy-3-methylbutanoate:NADP+ oxidoreductase (isomerizing), EC 1.1.1.86
   H(+) + 2-acetyllactate + NADPH <=> NADP(+) + 2,3-dihydroxy-3-methylbutanoate  (intracellular)
   Genes: ST1E_0892

3. 2,3-Dihydroxy-3-methylbutanoate hydro-lyase, EC 4.2.1.9
   2,3-dihydroxy-3-methylbutanoate <=> H2O + 3-methyl-2-oxobutanoate  (intracellular)
   Genes: ST1E_0326

4. 5,10-Methylenetetrahydrofolate:3-methyl-2-oxobutanoate hydroxymethyltransferase, EC 2.1.2.11
   (6R)-5,10-methylenetetrahydrofolate + H2O + 3-methyl-2-oxobutanoate <=> (6S)-5,6,7,8-tetrahydrofolate + 2-dehydropantoate  (intracellular)
   Genes: ST1E_0148

5. N-[(R)-4'-Phosphopantothenoyl]-L-cysteine carboxy-lyase, EC 4.1.1.36
   H(+) + N-[(R)-4-phosphonatopantothenoyl]-L-cysteinate <=> CO(2) + D-pantetheine 4'-phosphate  (intracellular)
   Genes: ST1E_0513

6. ATP:pantothenate 4'-phosphotransferase, EC 2.7.1.33, 2.7.1.34
   H(+) + D-pantetheine 4'-phosphate + ADP <=> pantetheine + ATP  (intracellular)
   Genes: ST1E_0141

7. ATP:pantetheine-4'-phosphate adenylyltransferase, EC 2.7.7.3
   H(+) + ATP + D-pantetheine 4'-phosphate <=> diphosphate(3-) + 3'-dephospho-CoA(2-)  (intracellular)
   Genes: ST1E_0358

8. ATP:dephospho-CoA 3'-phosphotransferase, EC 2.7.1.24
   H(+) + CoA + ADP <=> ATP + 3'-dephospho-CoA(2-)  (intracellular)
   Genes: ST1E_0309

9. Dephospho-CoA nucleotidohydrolase, EC 3.6.1.9
   H2O + 3'-dephospho-CoA(2-) <=> 2 H(+) + AMP + D-pantetheine 4'-phosphate  (intracellular)
   Genes: ST1E_0358

10. (R)-4'-Phosphopantothenate:L-cysteine ligase, EC 6.3.2.5
   H(+) + diphosphate(3-) + AMP + N-[(R)-4-phosphonatopantothenoyl]-L-cysteinate <=> ATP + (R)-4'-phosphopantothenate + L-cysteine zwitterion  (intracellular)
   Genes: ST1E_0513

11. (R)-4'-Phosphopantothenate:L-cysteine ligase, EC 6.3.2.5
   (R)-4'-phosphopantothenate + L-cysteine zwitterion + CTP(3-) <=> H(+) + diphosphate(3-) + CMP + N-[(R)-4-phosphonatopantothenoyl]-L-cysteinate  (intracellular)
   Genes: ST1E_0513

12. ATP:pantothenate 4'-phosphotransferase, EC 2.7.1.33
   H(+) + N-[(R)-4-phosphonatopantothenoyl]-L-cysteinate + ADP <=> ATP + N-[(R)-pantothenoyl]-L-cysteinate  (intracellular)
   Genes: ST1E_0141

13. (R)-Pantoate:beta-alanine ligase (AMP-forming), EC 6.3.2.1
   H(+) + diphosphate(3-) + AMP + (R)-pantothenate <=> beta-alanine zwitterion + ATP + (R)-pantoate  (intracellular)
   Genes: ST1E_0057

14. Pantothenate amidohydrolase, EC 3.5.1.22
   H2O + (R)-pantothenate <=> beta-alanine zwitterion + (R)-pantoate  (intracellular)
   Genes: ST1E_0057

15. ATP:pantothenate 4'-phosphotransferase, EC 2.7.1.33
   H(+) + (R)-4'-phosphopantothenate + ADP <=> ATP + (R)-pantothenate  (intracellular)
   Genes: ST1E_0141

16. CoA:apo-[acyl-carrier-protein] pantetheinephosphotransferase, EC 2.7.8.-, 2.7.8.7
   CoA + apo-[acyl-carrier protein] <=> adenosine 3',5'-bisphosphate + holo-[acyl-carrier protein]  (intracellular)
   Genes: ST1E_0450

Subsystem: Pantothenate and CoA biosynthesis